Tyrosine metabolism in Achromobacter xylosoxidans
Subsystem of 85698.0 (lanl/friendlyNets), a genome-scale metabolic model of Achromobacter xylosoxidans. It holds 8 reactions and 15 genes.
The model file names no subsystems; reactions are grouped by the subsystem or pathway that their identifiers have in BiGG, VMH, KEGG or MetaCyc, so a group may be only a fragment of its pathway.

- 2,4-Dihydroxyhept-2-enedioate => Pyruvate + 4-Oxobutanoate in the cytosol. rxn01203 (EC 4.1.2.-), encoded by WP_026384449.1.
- Homogentisate + O2 => 4-Maleylacetoacetate + H+ in the cytosol. Homogentisate:oxygen 1,2-oxidoreductase (decyclizing) (EC 1.13.11.5), encoded by WP_112957987.1.
- Homoprotocatechuate + O2 => 5-Carboxymethyl-2-hydroxymuconic semialdehyde + H+ in the cytosol. 3,4-Dihydroxyphenylacetate:oxygen 2,3-oxidoreductase (decyclizing) (EC 1.13.11.15), encoded by hpaD.
- H2O + NAD + 5-Carboxymethyl-2-hydroxymuconic semialdehyde => 5-Carboxymethyl-2-hydroxymuconate + NADH + 2 H+ in the cytosol. 5-carboxymethyl-2-hydroxymuconic-semialdehyde:NAD+ oxidoreductase (EC 1.1.1.312, 1.2.1.45, 1.2.1.60), encoded by WP_054436860.1.
- Acetoacetate + H+ + Fumarate <=> Fumarylacetoacetate + H2O in the cytosol. 4-fumarylacetoacetate fumarylhydrolase (EC 3.7.1.2), encoded by WP_026384822.1 or I6I48_RS00820 or I6I48_RS28295 or WP_049054001.1 or WP_112957384.1 or I6I48_RS06470 or WP_112957567.1.
- 2,4-Dihydroxyhept-2-enedioate => H2O + 2-Oxohept-3-enedioate in the cytosol. rxn02883 (EC 4.2.1.-), encoded by WP_006384357.1 or hpaH.
- 5-Carboxy-2-oxohept-3-enedioate + H+ => CO2 + 2-Hydroxyhepta-2,4-dienedioate in the cytosol. 5-Oxopent-3-ene-1,2,5-tricarboxylate carboxy-lyase (EC 4.1.1.68), encoded by I6I48_RS25325 or I6I48_RS25330.
- 2-Hydroxyhepta-2,4-dienedioate => 2-Oxohept-3-enedioate in the cytosol. rxn02885 (EC 5.3.2.M1, 5.3.3.-), encoded by I6I48_RS25330.